Acarbose and validamycin biosynthesis - Paenibacillus sp. IHB B 3084
KEGG pathway paih00525
Organism: Paenibacillus sp. IHB B 3084 (Prokaryotes > Bacteria > Bacilli > Paenibacillus)
Genes are placed on KEGG's reference pathway by orthology. The organism may not use every step.
Class: Metabolism > Biosynthesis of other secondary metabolites

Reactions
D-Glucose 1-phosphate => dTDP-glucose. dTTP + D-Glucose 1-phosphate <=> Diphosphate + dTDP-glucose (R02328, EC 2.7.7.24). Catalysed by glucose-1-phosphate thymidylyltransferase: ASL14_15140, ASL14_17700.
dTDP-glucose => dTDP-4-oxo-6-deoxy-D-glucose. dTDP-glucose <=> dTDP-4-oxo-6-deoxy-D-glucose + H2O (R06513, EC 4.2.1.46). Catalysed by dTDP-glucose 4,6-dehydratase: ASL14_15160.
